lgmodiMM904_NADcorrected_1127_MTHFDi (tlawrence3/Tasmanian-Devil): Exchange and demand reactions
Organism: Saccharomyces cerevisiae S288C
44 reactions.

Boundary reactions, extracellular space, leaves the system: 1 3 beta D Glucan; 2_Hydroxybutyrate; 2 methylbutyl acetate; 2_methylbutyraldehyde; 2 methyl 1 butanol; 2_methylpropanal; 2_phenylethanol; 3 Carboxy 3 hydroxy 4 methylpentanoate; 3_Methylbutanal; 5 Amino 4 oxopentanoate; N N bisformyl dityrosine; Acetic_ester; Allantoate; Decanoate n C100; episterol; episterol ester yeast specific; Ergosterol; ergosterol ester yeast specific; fecosterol; fecosterol ester yeast specific; FMN; sn Glycero 3 phosphocholine; sn Glycero 3 phospho 1 inositol; D Glucosamine 6 phosphate; Glyoxylate; Hexadecenoate n C161; hexacosanoate n C260; isoamyl_acetate; Isoamyl_alcohol; isobutyl_acetate; isobutyl_alcohol; Indole 3 acetaldehyde; Indole 3 ethanol; lanosterol ester yeast specific; octadecadienoate n C182; Phenylacetaldehyde; Phosphatidylcholine yeast specific; Pectin; Phenethyl_acetate; phosphatidyl 1D myo inositol yeast specific; Thiamine_diphosphate; zymosterol; zymosterol ester yeast specific.
Boundary reactions, extracellular space, both ways: D_Glucose.